B_longum_NCC2705 (cumbof/muODE): L-methionine degradation II
Organism: an organism or community that the file does not name
5 reactions and 4 genes.

1. L-methionine methanethiol-lyase (deaminating;2-oxobutanoate-forming), EC 4.4.1.11
   H2O + L-Methionine -> NH3 + MTTL + 2-Oxobutyrate  (cytosol)
   Genes: NC_004307_2_1582 or NC_004307_2_625 or NC_004307_2_79 or NC_004307_2_851

2. Selenomethionine methanethiol-lyase (deaminating), EC 4.4.1.1
   H2O + Selenomethionine <-> NH3 + 2-Oxobutyrate + Methaneselenol  (cytosol)
   Genes: NC_004307_2_1582 or NC_004307_2_625 or NC_004307_2_79 or NC_004307_2_851

3. L-methionine methanethiol-lyase, EC 4.4.1.11
   L-Methionine <-> MTTL + 2-Aminobut-2-enoate  (cytosol)
   Genes: NC_004307_2_1582 or NC_004307_2_625 or NC_004307_2_79 or NC_004307_2_851

4. 2-Aminobut-2-enoate aminohydrolase (spontaneous), EC 4.4.1.1
   H2O + 2-Aminobut-2-enoate -> NH3 + 2-Oxobutyrate  (cytosol)
   Genes: NC_004307_2_1582 or NC_004307_2_625 or NC_004307_2_79 or NC_004307_2_851

5. 2-iminopropanoate deaminase, EC 3.5.99.10
   H2O + 2-iminiopropanoate -> Pyruvate + NH3  (cytosol)